Selenocompound metabolism in Metamycoplasma hominis
Subsystem of 2098.79 (emmamglass/Bacterial_Pathogens_GENRE_Database), a genome-scale metabolic model of Metamycoplasma hominis. It holds 5 reactions and 8 genes.
The model file names no subsystems; reactions are grouped by the subsystem or pathway that their identifiers have in BiGG, VMH, KEGG or MetaCyc, so a group may be only a fragment of its pathway.
Identifiers like nio:NITINOP_1277 are KEGG genes, often of other species, which seem to stand in for this genome's matching genes.

- Selenate + ATP ⇌ PPi + Adenylylselenate in the cytosol. ATP:selenate adenylyltransferase (EC 2.7.7.4), encoded by nio:NITINOP_1277 or cad:Curi_c25190 or noa:BKM31_10935 or cfm:BJL90_12025.
- ATP + 2 H+ + Selenomethionine + tRNA(Met) ⇌ Selenomethionyl-tRNA(Met) + PPi + AMP in the cytosol. Selenomethionine:tRNAMet ligase (AMP-forming) (EC 6.1.1.10), encoded by mhom:MLBD4_00725.
- 3 NADPH + Selenite + 4 H+ ⇌ 3 NADP + Selenide + 3 H2O in the cytosol. Hydrogen selenide:NADP+ oxidoreductase (EC 1.8.1.-, 1.8.1.9), encoded by mche:BB28_13670 or mhom:MLBD4_02015.
- Selenocysteine + AH2 ⇌ L-Alanine + Selenide + A in the cytosol. CHLREDRAFT_179884 aminotransferase-like protein [SP:A8JGE3_CHLRE] (EC 4.4.1.16), encoded by mhom:MLBD4_00655.
- Methylselenic acid + 2 NADPH + 3 H+ ⇌ Methaneselenol + 2 H2O + 2 NADP in the cytosol. methaneselenol:NADP+ oxidoreductase (EC 1.8.1.9), encoded by mche:BB28_13670 or mhom:MLBD4_02015.